Glutathione metabolism - Synechococcus sp. LTW-R
KEGG pathway sylt00480
Organism: Synechococcus sp. LTW-R (Prokaryotes > Bacteria > Cyanobacteriota > Synechococcus)
The steps and any description are KEGG's general ones. This genome's genes are matched to them by orthology.
Only part of this genome's gene assignments is listed here.
Class: Metabolism > Metabolism of other amino acids

[Reactions]
- NADPH + Glutathione disulfide => NADP+ + Glutathione. 2 Glutathione + NADP+ <=> Glutathione disulfide + NADPH + H+ (R00115, EC 1.8.1.7). Catalysed by glutathione reductase (NADPH): gorA (H0O22_05195).
- NADP+ => NADPH. 6-Phospho-D-gluconate + NADP+ <=> D-Ribulose 5-phosphate + CO2 + NADPH + H+ (R01528, EC 1.1.1.44). Catalysed by 6-phosphogluconate dehydrogenase: gndA (H0O22_03310).
